Andres (Talon-Jost/SynCom): adenosine nucleotides degradation II
Organism: an organism or community that the file does not name
28 reactions and 2 genes.

1. Adenosine 5'-monophosphate phosphohydrolase (rxn00132_c0), EC 3.1.3.5
   H2O + AMP → Phosphate + Adenosine  (cytosol)
   Genes: gnl_DSMZ_unitig_0_quiver_consensus_1357004_1357747

2. Adenosine aminohydrolase (rxn01137_c0), EC 3.5.4.4
   H2O + H+ + Adenosine → NH3 + Inosine  (cytosol)
   Genes: gnl_DSMZ_unitig_0_quiver_consensus_6061072_6060356

3. inosine:phosphate alpha-D-ribosyltransferase (rxn01358_c0), EC 2.4.2.1
   Phosphate + Inosine ⇌ Ribose 1-phosphate + HYXN  (cytosol)
   Genes: gnl_DSMZ_unitig_0_quiver_consensus_6061072_6060356

4. Deoxyinosine:orthophosphate ribosyltransferase (rxn01985_c0), EC 2.4.2.1
   Phosphate + Deoxyinosine ⇌ HYXN + deoxyribose-1-phosphate  (cytosol)
   Genes: gnl_DSMZ_unitig_0_quiver_consensus_6061072_6060356

5. Deoxyguanosine:orthophosphate ribosyltransferase (rxn01446_c0), EC 2.4.2.1
   Phosphate + Deoxyguanosine ⇌ Guanine + deoxyribose-1-phosphate  (cytosol)
   Genes: gnl_DSMZ_unitig_0_quiver_consensus_6061072_6060356

6. guanosine:phosphate alpha-D-ribosyltransferase (rxn01548_c0), EC 2.4.2.1
   Phosphate + Guanosine ⇌ Ribose 1-phosphate + Guanine  (cytosol)
   Genes: gnl_DSMZ_unitig_0_quiver_consensus_6061072_6060356

7. Adenosine:phosphate alpha-D-ribosyltransferase (rxn01138_c0), EC 2.4.2.1
   Phosphate + Adenosine ⇌ Adenine + Ribose 1-phosphate  (cytosol)
   Genes: gnl_DSMZ_unitig_0_quiver_consensus_6061072_6060356

8. Deoxyadenosine:orthophosphate ribosyltransferase (rxn01859_c0), EC 2.4.2.1
   Phosphate + Deoxyadenosine ⇌ Adenine + deoxyribose-1-phosphate  (cytosol)
   Genes: gnl_DSMZ_unitig_0_quiver_consensus_6061072_6060356

9. deoxyuridine:orthophosphate 2-deoxy-D-ribosyltransferase (rxn01799_c0), EC 2.4.2.1
   Phosphate + Deoxyuridine ⇌ Uracil + deoxyribose-1-phosphate  (cytosol)
   Genes: gnl_DSMZ_unitig_0_quiver_consensus_6061072_6060356

10. purine-nucleoside:phosphate ribosyltransferase (rxn01684_c0), EC 2.4.2.1
   Phosphate + Nebularine ⇌ Ribose 1-phosphate + Purine  (cytosol)
   Genes: gnl_DSMZ_unitig_0_quiver_consensus_6061072_6060356

11. Cytidine-5'-monophosphate phosphohydrolase (rxn00363_c0), EC 3.1.3.5
   H2O + CMP → Phosphate + Cytidine  (cytosol)
   Genes: gnl_DSMZ_unitig_0_quiver_consensus_1357004_1357747

12. Uridine 5'-monophosphate phosphohydrolase (rxn00708_c0), EC 3.1.3.5
   H2O + UMP → Phosphate + Uridine  (cytosol)
   Genes: gnl_DSMZ_unitig_0_quiver_consensus_1357004_1357747

13. Inosine 5'-monophosphate phosphohydrolase (rxn00831_c0), EC 3.1.3.5
   H2O + IMP → Phosphate + Inosine  (cytosol)
   Genes: gnl_DSMZ_unitig_0_quiver_consensus_1357004_1357747

14. Guanosine 5'-monophosphate phosphohydrolase (rxn00913_c0), EC 3.1.3.5
   H2O + GMP → Phosphate + Guanosine  (cytosol)
   Genes: gnl_DSMZ_unitig_0_quiver_consensus_1357004_1357747

15. Thymidylate 5'-phosphohydrolase (rxn01145_c0), EC 3.1.3.5
   H2O + dTMP → Phosphate + Thymidine  (cytosol)
   Genes: gnl_DSMZ_unitig_0_quiver_consensus_1357004_1357747

16. 2'-Deoxycytidine 5'-monophosphate phosphohydrolase (rxn01218_c0), EC 3.1.3.5
   H2O + dCMP → Phosphate + Deoxycytidine  (cytosol)
   Genes: gnl_DSMZ_unitig_0_quiver_consensus_1357004_1357747

17. 2'-Deoxyguanosine 5'-monophosphate phosphohydrolase (rxn01445_c0), EC 3.1.3.5
   H2O + dGMP → Phosphate + Deoxyguanosine  (cytosol)
   Genes: gnl_DSMZ_unitig_0_quiver_consensus_1357004_1357747

18. 2'-Deoxyadenosine 5'-monophosphate phosphohydrolase (rxn01507_c0), EC 3.1.3.5
   H2O + dAMP → Phosphate + Deoxyadenosine  (cytosol)
   Genes: gnl_DSMZ_unitig_0_quiver_consensus_1357004_1357747

19. Deoxyadenosine aminohydrolase (rxn01858_c0), EC 3.5.4.4
   H2O + H+ + Deoxyadenosine → NH3 + Deoxyinosine  (cytosol)
   Genes: gnl_DSMZ_unitig_0_quiver_consensus_6061072_6060356

20. 2'-Deoxyuridine 5'-monophosphate phosphohydrolase (rxn01521_c0), EC 3.1.3.5
   H2O + dUMP → Phosphate + Deoxyuridine  (cytosol)
   Genes: gnl_DSMZ_unitig_0_quiver_consensus_1357004_1357747

21. Nicotinamide ribonucleotide phosphohydrolase (rxn01670_c0), EC 3.1.3.5
   H2O + Nicotinamide ribonucleotide → Phosphate + N-Ribosylnicotinamide  (cytosol)
   Genes: gnl_DSMZ_unitig_0_quiver_consensus_1357004_1357747

22. N-Ribosylnicotinamide:orthophosphate ribosyltransferase (rxn01646_c0), EC 2.4.2.1
   Phosphate + N-Ribosylnicotinamide → H+ + Ribose 1-phosphate + Nicotinamide  (cytosol)
   Genes: gnl_DSMZ_unitig_0_quiver_consensus_6061072_6060356

23. Xanthosine 5'-phosphate phosphohydrolase (rxn01961_c0), EC 3.1.3.5
   H2O + XMP → Phosphate + Xanthosine  (cytosol)
   Genes: gnl_DSMZ_unitig_0_quiver_consensus_1357004_1357747

24. Xanthosine:orthophosphate ribosyltransferase (rxn01649_c0), EC 2.4.2.1
   Phosphate + Xanthosine → Ribose 1-phosphate + XAN  (cytosol)
   Genes: gnl_DSMZ_unitig_0_quiver_consensus_6061072_6060356

25. Nicotinate D-ribonucleotide phosphohydrolase (rxn02400_c0), EC 3.1.3.5
   H2O + Nicotinate ribonucleotide → Phosphate + Nicotinate D-ribonucleoside  (cytosol)
   Genes: gnl_DSMZ_unitig_0_quiver_consensus_1357004_1357747

26. Nicotinate D-ribonucleoside:orthophosphate ribosyltransferase (rxn01647_c0), EC 2.4.2.1
   Phosphate + Nicotinate D-ribonucleoside → H+ + Ribose 1-phosphate + Niacin  (cytosol)
   Genes: gnl_DSMZ_unitig_0_quiver_consensus_6061072_6060356

27. 5'-ribonucleotide phosphohydrolase (rxn05050_c0), EC 3.1.3.5
   H2O + 5'-Ribonucleotide → Phosphate + H+ + Ribonucleoside  (cytosol)
   Genes: gnl_DSMZ_unitig_0_quiver_consensus_1357004_1357747

28. 5'-nucleotidase (dIMP) (rxn09010_c0), EC 3.1.3.5
   H2O + dIMP → Phosphate + Deoxyinosine  (cytosol)
   Genes: gnl_DSMZ_unitig_0_quiver_consensus_1357004_1357747